One subsystem of ccme_p (ZOROLOLO/Chroococcidiopsis_GEM), a genome-scale metabolic model of an organism or community that the file does not name: 5 reactions and 2 genes.

1. GTP 7,8-8,9-dihydrolase, EC 3.5.4.16
   H2O + GTP => 2 H+ + Formate + 7,8-Dihydroneopterin 3'-triphosphate  (cytosol)
   Genes: NZ_CP083761_1_3668 or NZ_CP083762_1_751

2. formamidopyrimidine nucleoside triphosphate amidohydrolase, EC 3.5.4.16
   H2O + Formamidopyrimidine nucleoside triphosphate <=> H+ + Formate + 2,5-Diaminopyrimidine nucleoside triphosphate  (cytosol)
   Genes: NZ_CP083761_1_3668 or NZ_CP083762_1_751

3. 2,5-Diaminopyrimidine nucleoside triphosphate mutase, EC 3.5.4.16
   2,5-Diaminopyrimidine nucleoside triphosphate <=> 2,5-Diamino-6-(5'-triphosphoryl-3',4'-trihydroxy-2'-oxopentyl)- amino-4-oxopyrimidine  (cytosol)
   Genes: NZ_CP083761_1_3668 or NZ_CP083762_1_751

4. 2-Amino-4-hydroxy-6-(erythro-1,2,3-trihydroxypropyl) dihydropteridine triphosphate hydrolase, EC 3.5.4.16
   2,5-Diamino-6-(5'-triphosphoryl-3',4'-trihydroxy-2'-oxopentyl)- amino-4-oxopyrimidine => H2O + 7,8-Dihydroneopterin 3'-triphosphate  (cytosol)
   Genes: NZ_CP083761_1_3668 or NZ_CP083762_1_751

5. GTP 8,9-hydrolase, EC 3.5.4.16
   H2O + GTP => H+ + Formamidopyrimidine nucleoside triphosphate  (cytosol)
   Genes: NZ_CP083761_1_3668 or NZ_CP083762_1_751

Genes: NZ_CP083761_1_3668, NZ_CP083762_1_751

Subsystem: tetrahydromonapterin biosynthesis